# De Novo Triacylglycerol Biosynthesis TG(8:0/13:0/i-15:0) (SMP0110091, PW111134)

Organism: Bos taurus
Category: Metabolite Pathway / Metabolic
Propagated by homology from SMP0037193

## Summary
A triglyceride (TG, triacylglycerol, TAG, or triacylglyceride) is an ester derived from glycerol and three fatty acids. Triglycerides are the main constituents of body fat in humans and other animals, as well as vegetable fat. They are also present in the blood to enable the bidirectional transference of adipose fat and blood glucose from the liver, and are a major component of human skin oils (Wikipedia). De novo biosynthesis of triglycerides is also known as the phosphatidic acid pathway, and it is mainly associated with the liver and adipose tissue. All membrane-localized enzymes are coloured dark green in the image. First, dihydroxyacetone phosphate (or glycerone phosphate) from glycolysis is used by the cytosolic enzyme glycerol-3-phosphate dehydrogenase [NAD(+)] to synthesize sn-glycerol 3-phosphate. Second, the mitochondrial outer membrane enzyme glycerol-3-phosphate acyltransferase esterifies an acyl-group to the sn-1 position of sn-glycerol 3-phosphate to form 1-acyl-sn-glycerol 3-phosphate (lysophosphatidic acid or LPA). The next three steps are localized to the endoplasmic reticulum membrane. The enzyme 1-acyl-sn-glycerol-3-phosphate acyltransferase converts LPA into phosphatidic acid (1,2-diacyl-sn-glycerol 3-phosphate) by esterifying an acyl-group to the sn-2 position of the glycerol backbone. Next, magnesium-dependent phosphatidate phosphatase catalyzes the conversion of phosphatidic acid into diacylglycerol. Last, the enzyme diacylglycerol O-acyltransferase synthesizes triacylglycerol from diacylglycerol and a fatty acyl-CoA.

## Proteins
Glycerol-3-phosphate dehydrogenase [NAD(+)], cytoplasmic (GPD1, Q5EA88); Dihydroxyacetone phosphate acyltransferase (GNPAT, A4IF87); Lipin 1 (LPIN1, E1BPE8); Diacylglycerol O-acyltransferase 1 (DGAT1, Q8MK44); 1-acyl-sn-glycerol-3-phosphate acyltransferase alpha (AGPAT1, Q95JH2)

## Metabolites
Coenzyme A; DG(8:0/13:0/0:0); Dihydroxyacetone phosphate; Glycerol 3-phosphate; Hydrogen Ion; Isopentadecanoyl-CoA; LPA(8:0/0:0); NAD; NADH; Octanoyl-CoA; PA(8:0/13:0); Phosphate; TG(8:0/13:0/i-15:0); Tridecanoyl-CoA; Water

## Reactions and transport
1. NADH + Dihydroxyacetone phosphate + Hydrogen Ion => NAD + Glycerol 3-phosphate; enzyme: Glycerol-3-phosphate dehydrogenase [NAD(+)], cytoplasmic (GPD1)
2. Octanoyl-CoA + Glycerol 3-phosphate => Coenzyme A + LPA(8:0/0:0); enzyme: Dihydroxyacetone phosphate acyltransferase (GNPAT)
3. Transport: LPA(8:0/0:0) [Mitochondrial Outer Membrane] => LPA(8:0/0:0) [Endoplasmic Reticulum Membrane]
4. LPA(8:0/0:0) + Tridecanoyl-CoA => Coenzyme A + PA(8:0/13:0); enzyme: 1-acyl-sn-glycerol-3-phosphate acyltransferase alpha (AGPAT1)
5. Water + PA(8:0/13:0) => DG(8:0/13:0/0:0) + Phosphate; enzyme: Lipin 1 (LPIN1)
6. DG(8:0/13:0/0:0) + Isopentadecanoyl-CoA => TG(8:0/13:0/i-15:0) + Coenzyme A; enzyme: Diacylglycerol O-acyltransferase 1 (DGAT1)

## Linked pathways
Glycolysis via Dihydroxyacetone phosphate

## References
PMID 8944226, PMID 16305752, PMID 11860120, PMID 19393038, PMID 11827942, PMID 12077321